Path2Models BMID000000140407: Glycerolipid metabolism
Organism: Streptococcus pyogenes serotype M12 (strain MGAS9429)
11 reactions and 20 genes.
The model assigns no subsystems; reactions are grouped by the KEGG pathway of their KEGG reaction, so a group may be only a fragment of its pathway. Arrows are two-way because the pipeline did not curate directions.

1. ATP:(R)-glycerate 3-phosphotransferase, EC 2.7.1.31
   H(+) + 3-phospho-D-glycerate + ADP <-> D-glycerate + ATP  (intracellular)
   Genes: MGAS9429_Spy1623 or MetaCyc_GHLY_1702_MONOMER
   KEGG R01514

2. UDPglucose:1,2-diacylglycerol 3-D-glucosyltransferase, EC 2.4.1.157
   H(+) + UDP + 3-D-Glucosyl-1,2-diacylglycerol <-> UDP-D-glucose(2-) + 1,2-diacyl-sn-glycerol  (intracellular)
   Genes: MGAS9429_Spy0425
   KEGG R02689

3. ATP:1,2-diacylglycerol 3-phosphotransferase, EC 2.7.1.107
   H(+) + a 1,2-diacylglycerol-3-phosphate + ADP <-> ATP + 1,2-diacyl-sn-glycerol  (intracellular)
   Genes: MGAS9429_Spy0389 or MetaCyc_GHLY_1056_MONOMER or MetaCyc_GHLY_445_MONOMER
   KEGG R02240

4. 1,2-diacyl-sn-glycerol 3-phosphate phosphohydrolase, EC 3.1.3.4, 3.1.3.81
   1,2-diacyl-sn-glycerol + phosphate <-> a 1,2-diacylglycerol-3-phosphate + H2O  (intracellular)
   Genes: MGAS9429_Spy0389 or MetaCyc_GHLY_369_MONOMER
   KEGG R02239

5. acyl-CoA:1-acyl-sn-glycerol-3-phosphate 2-O-acyltransferase, EC 2.3.1.51
   a 1,2-diacylglycerol-3-phosphate + CoA <-> 1-acyl-sn-glycerol 3-phosphate + acyl-CoA  (intracellular)
   Genes: MGAS9429_Spy1197 or MetaCyc_GHLY_1255_MONOMER
   KEGG R02241

6. acyl-CoA:sn-glycerol-3-phosphate 1-O-acyltransferase, EC 2.3.1.15
   CoA + 1-acyl-sn-glycerol 3-phosphate <-> acyl-CoA + sn-glycerol 3-phosphate(2-)  (intracellular)
   Genes: MGAS9429_Spy0020 or MGAS9429_Spy0766 or MetaCyc_GHLY_54_MONOMER or MetaCyc_GHLY_823_MONOMER
   KEGG R00851

7. ATP:glycerol 3-phosphotransferase, EC 2.7.1.30
   H(+) + sn-glycerol 3-phosphate(2-) + ADP <-> ATP + alditol  (intracellular)
   Genes: MGAS9429_Spy1379 or MetaCyc_GHLY_1450_MONOMER
   KEGG R00847

8. glycerol:NAD+ 2-oxidoreductase, EC 1.1.1.1, 1.1.1.14, 1.1.1.287, 1.1.1.6, 1.1.99.22
   H(+) + NADH(2-) + glycerone <-> NAD(+) + alditol  (intracellular)
   Genes: MGAS9429_Spy1750 or MetaCyc_GHLY_1830_MONOMER
   KEGG R01034

9. glycerol:NADP+ 2-oxidoreductase (glycerone-forming), EC 1.1.1.-, 1.1.1.156
   H(+) + glycerone + NADPH <-> NADP(+) + alditol  (intracellular)
   Genes: MGAS9429_Spy1750
   KEGG R01039

10. sn-glycerol-3-phosphate phosphohydrolase, EC 3.1.3.21
   H2O + sn-glycerol 3-phosphate(2-) <-> alditol + phosphate  (intracellular)
   Genes: MGAS9429_Spy1379
   KEGG R00841

11. ATP:glycerone phosphotransferase, EC 2.7.1.29
   H(+) + ADP + glycerone phosphate <-> ATP + glycerone  (intracellular)
   Genes: MGAS9429_Spy0430 or MetaCyc_GHLY_1679_MONOMER or MetaCyc_GHLY_486_MONOMER
   KEGG R01011

Genes: MGAS9429_Spy1623, MetaCyc_GHLY_1702_MONOMER, MGAS9429_Spy0425, MGAS9429_Spy1197, MetaCyc_GHLY_1255_MONOMER, MGAS9429_Spy0020, MGAS9429_Spy0766, MetaCyc_GHLY_54_MONOMER, MetaCyc_GHLY_823_MONOMER, MGAS9429_Spy0430, MetaCyc_GHLY_1679_MONOMER, MetaCyc_GHLY_486_MONOMER, MGAS9429_Spy1379, MetaCyc_GHLY_1450_MONOMER, MGAS9429_Spy1750, MetaCyc_GHLY_1830_MONOMER, MGAS9429_Spy0389, MetaCyc_GHLY_1056_MONOMER, MetaCyc_GHLY_445_MONOMER, MetaCyc_GHLY_369_MONOMER